C5-Branched dibasic acid metabolism in Solibacter usitatus (strain Ellin6076)
Subsystem of Path2Models BMID000000140853, a genome-scale metabolic model of Solibacter usitatus (strain Ellin6076). It holds 7 reactions and 16 genes.
The model assigns no subsystems; reactions are grouped by the KEGG pathway of their KEGG reaction, so a group may be only a fragment of its pathway. Arrows are two-way because the pipeline did not curate directions.

1. R03898, EC 4.2.1.35
   H2O + citraconate(2-) <-> D-erythro-3-methylmalate(2-)  (intracellular)
   Genes: Acid_4069 or Acid_4070
   KEGG R03898

2. (2R,3S)-3-methylmalate:NAD+ oxidoreductase, EC 1.1.1.85, 1.1.1.n5
   NADH(2-) + CO(2) + 2-oxobutanoate <-> D-erythro-3-methylmalate(2-) + NAD(+)  (intracellular)
   Genes: Acid_4068
   KEGG R00994

3. (R)-2-Methylmalate hydro-lyase, EC 4.2.1.35
   H2O + citraconate(2-) <-> D-citramalate(2-)  (intracellular)
   Genes: Acid_4069 or Acid_4070
   KEGG R03896

4. pyruvate:pyruvate acetaldehydetransferase (decarboxylating), EC 2.2.1.6, 4.1.3.18
   H(+) + 2 pyruvate <-> CO(2) + 2-acetyllactate  (intracellular)
   Genes: Acid_0179 or Acid_0180 or Acid_2243 or Acid_3099 or Acid_6848 or Acid_7276 or MetaCyc_GHSK_181_MONOMER or MetaCyc_GHSK_182_MONOMER or MetaCyc_GHSK_3127_MONOMER
   KEGG R00006, R00226

5. 4-hydroxy-4-methyl-2-oxoglutarate pyruvate-lyase (pyruvate-forming), EC 4.1.3.17
   2 pyruvate <-> 4-hydroxy-4-methyl-2-oxoglutarate(2-)  (intracellular)
   Genes: Acid_6636
   KEGG R00008

6. R05078, EC 4.2.1.-
   H2O + 4-Methylene-2-oxoglutarate <-> 4-hydroxy-4-methyl-2-oxoglutarate(2-)  (intracellular)
   Genes: Acid_0967
   KEGG R05078

7. Itaconate:CoA ligase (ADP-forming), EC 6.2.1.5
   CoA + itaconate(2-) + ATP <-> itaconyl-CoA(5-) + ADP + phosphate  (intracellular)
   Genes: Acid_3377 or Acid_3378
   KEGG R02404